One subsystem of constrainedNodule_amide (diCenzo-Lab/011_2023_Soybean_FBA), a genome-scale metabolic model of an organism or community that the file does not name: 5 reactions and 10 genes.
The model file names no subsystems; reactions are grouped by the subsystem or pathway that their identifiers have in BiGG, VMH, KEGG or MetaCyc, so a group may be only a fragment of its pathway.

reaction | equation | compartment | EC | gene rule | PMID
Bacteroid_FUM | Bacteroid_mal__L <=> Bacteroid_fum + Bacteroid_h2o | cytosol | - | (Bacteroid_blr6519) and Bacteroid_bll5796 | -
Bacteroid_SUCD1 | Bacteroid_fadh2 + Bacteroid_fum <=> Bacteroid_fad + Bacteroid_succ | cytosol | - | Bacteroid_blr0512 and Bacteroid_blr0513 and Bacteroid_blr0514 and Bacteroid_blr0515 | -
Bacteroid_AKGD | Bacteroid_akg + Bacteroid_coa + Bacteroid_nad => Bacteroid_co2 + Bacteroid_nadh + Bacteroid_succoa | cytosol | - | Bacteroid_bll0452 and Bacteroid_bll0451 and (Bacteroid_blr3722) | -
Bacteroid_ICITOR | Bacteroid_h + Bacteroid_icit + Bacteroid_nadp <=> Bacteroid_nadph + Bacteroid_osucc | cytosol | - | Bacteroid_blr5747 | -
Bacteroid_OSUCCCOL | Bacteroid_osucc => Bacteroid_akg + Bacteroid_co2 + Bacteroid_h | cytosol | - | Bacteroid_blr5747 | -

Subsystem: bja00020